Flagellar assembly - Shewanella sp. MTB7
KEGG pathway shem02040
Organism: Shewanella sp. MTB7 (Prokaryotes > Bacteria > other Gammaproteobacteria > Shewanella)
Genes are placed on KEGG's reference pathway by orthology. The organism may not use every step.
Only part of this genome's gene assignments is listed here.
Class: Cellular Processes > Cell motility

## Genes
  flgC (HWQ47_00405): flagellar basal-body rod protein FlgC [K02388]
  flgC (HWQ47_09175): flagellar basal-body rod protein FlgC [K02388]
  flgE (HWQ47_00395): flagellar hook protein FlgE [K02390]
  flgE (HWQ47_09185): flagellar hook protein FlgE [K02390]
  flgG (HWQ47_00385): flagellar basal-body rod protein FlgG [K02392]
  flgG (HWQ47_09195): flagellar basal-body rod protein FlgG [K02392]
  flgH (HWQ47_00380): flagellar L-ring protein FlgH [K02393]
  flgH (HWQ47_09200): flagellar L-ring protein FlgH [K02393]
  flgK (HWQ47_00365): flagellar hook-associated protein 1 [K02396]
  flgK (HWQ47_09215): flagellar hook-associated protein 1 [K02396]
  flgL (HWQ47_00360): flagellar hook-associated protein 3 FlgL [K02397]
  flgL (HWQ47_09220): flagellar hook-associated protein 3 FlgL [K02397]
  flgM (HWQ47_09150): negative regulator of flagellin synthesis FlgM [K02398]
  HWQ47_09145: flagellar protein FlgN [K02399]
  flhB (HWQ47_00505): flagellar biosynthesis protein FlhB [K02401]
  flhB (HWQ47_09340): flagellar biosynthesis protein FlhB [K02401]
  HWQ47_09230: flagellin FliC [K02406]
  fliD (HWQ47_00340): flagellar hook-associated protein 2 [K02407]
  fliD (HWQ47_09240): flagellar hook-associated protein 2 [K02407]
  fliE (HWQ47_00465): flagellar hook-basal body complex protein FliE [K02408]
  fliE (HWQ47_09270): flagellar hook-basal body complex protein FliE [K02408]
  fliF (HWQ47_00460): flagellar M-ring protein FliF [K02409]
  fliF (HWQ47_09275): flagellar M-ring protein FliF [K02409]
  HWQ47_00455: flagellar motor switch protein FliG [K02410]
  fliI (HWQ47_00445): flagellum-specific ATP synthase [K02412; EC 7.4.2.8]
  fliI (HWQ47_09290): flagellum-specific ATP synthase [K02412; EC 7.4.2.8]
  fliJ (HWQ47_09295): flagellar protein FliJ [K02413]
  fliM (HWQ47_09310): flagellar motor switch protein FliM [K02416]
  fliN (HWQ47_00485): flagellar motor switch protein FliN [K02417]
  fliN (HWQ47_09315): flagellar motor switch protein FliN [K02417]
  fliO (HWQ47_09320): flagellar protein FliO/FliZ [K02418]
  fliP (HWQ47_00490): flagellar biosynthesis protein FliP [K02419]
  fliP (HWQ47_09325): flagellar biosynthesis protein FliP [K02419]
  fliR (HWQ47_00500): flagellar biosynthesis protein FliR [K02421]
  fliR (HWQ47_09335): flagellar biosynthesis protein FliR [K02421]
  fliS (HWQ47_00335): flagellar secretion chaperone FliS [K02422]
  fliS (HWQ47_09250): flagellar secretion chaperone FliS [K02422]
  motA (HWQ47_00310): chemotaxis protein MotA [K02556]
  pomA (HWQ47_19960): chemotaxis protein MotA [K02556]
  rpoD (HWQ47_07065): RNA polymerase primary sigma factor [K03086]
